1263008.0 (lanl/friendlyNets): Biotin metabolism
Organism: Firmicutes bacterium CAG:194
6 reactions and 1 gene.
The model file names no subsystems; reactions are grouped by the subsystem or pathway that their identifiers have in BiGG, VMH, KEGG or MetaCyc, so a group may be only a fragment of its pathway.

1. Biotin:CoA ligase (AMP-forming) (rxn00792_c0), EC 6.2.1.11, 6.3.4.10, 6.3.4.11
   BIOT + ATP → PPi + Biotinyl-5-AMP  (cytosol)
   Genes: CCZ28244.1

2. Biotinyl-5'-AMP:apo-[carboxylase] ligase (AMP-forming) (rxn06864_c0), EC 6.3.4.10, 6.3.4.11, 6.3.4.15
   Biotinyl-5-AMP + Apo-[carboxylase] ⇌ AMP + H+ + Holo-[carboxylase]  (cytosol)
   Genes: CCZ28244.1

3. pimelyl-[acyl-carrier protein] methyl ester hydrolase (rxn16573_c0), EC 3.1.1.85
   O-[S-(6-methoxycarbonylhexanoyl)pantetheine-4'-phosphoryl]-L-serine(1-) residue + H2O → Methanol + 7-Hydroxy-7-oxoheptanoyl-[acyl-carrier protein]  (cytosol)

4. RXN-11484 (rxn21864_c0), EC 2.3.1.47
   L-Alanine + H+ + 7-Hydroxy-7-oxoheptanoyl-[acyl-carrier protein] → CO2 + 8-Amino-7-oxononanoate + ACP  (cytosol)

5. S-Adenosyl-L-methionine:8-amino-7-oxononanoate aminotransferase (rxn02312_c0), EC 2.6.1.62
   8-Amino-7-oxononanoate + S-Adenosyl-L-methionine → 7-8-Diaminononanoate + S-Adenosyl-4-methylthio-2-oxobutanoate  (cytosol)

6. 7,8-Diaminononanoate:carbon-dioxide cyclo-ligase (rxn02277_c0), EC 6.3.3.3
   ATP + CO2 + 7-8-Diaminononanoate → ADP + Phosphate + 3 H+ + Dethiobiotin  (cytosol)